Cardiolipin Biosynthesis CL(i-13:0/a-25:0/i-24:0/i-13:0) (SMP0056874, PW057795)

Organism: Homo sapiens
Category: Disease

Summary
Cardiolipin (CL) is an important component of the inner mitochondrial membrane where it constitutes about 20% of the total lipid composition. It is essential for the optimal function of numerous enzymes that are involved in mitochondrial energy metabolism. (Wikipedia) Cardiolipin biosynthesis occurs mainly in the mitochondria, but there also exists an alternative synthesis route for CDP-diacylglycerol that takes place in the endoplasmic reticulum. This second route may supplement this pathway. All membrane-localized enzymes are coloured dark green in the image. First, dihydroxyacetone phosphate (or glycerone phosphate) from glycolysis is used by the cytosolic enzyme glycerol-3-phosphate dehydrogenase [NAD(+)] to synthesize sn-glycerol 3-phosphate. Second, the mitochondrial outer membrane enzyme glycerol-3-phosphate acyltransferase esterifies an acyl-group to the sn-1 position of sn-glycerol 3-phosphate to form 1-acyl-sn-glycerol 3-phosphate (lysophosphatidic acid or LPA). Third, the enzyme 1-acyl-sn-glycerol-3-phosphate acyltransferase converts LPA into phosphatidic acid (PA or 1,2-diacyl-sn-glycerol 3-phosphate) by esterifying an acyl-group to the sn-2 position of the glycerol backbone. PA is then transferred to the inner mitochondrial membrane to continue cardiolipin synthesis. Fourth, magnesium-dependent phosphatidate cytidylyltransferase catalyzes the conversion of PA into CDP-diacylglycerol. Fifth, CDP-diacylglycerol--glycerol-3-phosphate 3-phosphatidyltransferase synthesizes phosphatidylglycerophosphate (PGP). Sixth, phosphatidylglycerophosphatase and protein-tyrosine phosphatase dephosphorylates PGP to form phosphatidylglycerol (PG). Last, cardiolipin synthase catalyzes the synthesis of cardiolipin by transferring a phosphatidyl group from a second CDP-diacylglycerol to PG. It requires a divalent metal cation cofactor. Newly synthesized cardiolipins undergo remodeling, a process carried out by the enzyme tafazzin. A mutated tafazzin gene disrupts this post-synthetic remodeling and causes Barth syndrome (BTHS), an X-linked human disease (PMID: 16973164). BTHS patients seem to lack acyl specificity and consequently, many potential cardiolipin species can exist (PMID: 16226238).

Reactions and transport
1. NADH + Dihydroxyacetone phosphate + Hydrogen Ion => NAD + Glycerol 3-phosphate; enzyme: Glycerol-3-phosphate dehydrogenase [NAD(+)], cytoplasmic (GPD1)
2. Isotridecanoyl-CoA + Glycerol 3-phosphate => Coenzyme A + LPA(i-13:0/0:0); enzyme: Glycerol-3-phosphate acyltransferase 1, mitochondrial (GPAM)
3. LPA(i-13:0/0:0) + Anteisopentacosanoyl-CoA => Coenzyme A + PA(i-13:0/a-25:0); enzyme: 1-acyl-sn-glycerol-3-phosphate acyltransferase epsilon (AGPAT5)
4. Cytidine triphosphate + PA(i-13:0/a-25:0) => CDP-DG(i-13:0/a-25:0) + Pyrophosphate; enzyme: Phosphatidate cytidylyltransferase 2 (CDS2); EC 2.7.7.41
5. CDP-DG(i-13:0/a-25:0) + Glycerol 3-phosphate => Cytidine monophosphate + PGP(i-13:0/a-25:0); enzyme: CDP-diacylglycerol--glycerol-3-phosphate 3-phosphatidyltransferase, mitochondrial (PGS1); EC 2.7.8.5
6. Water + PGP(i-13:0/a-25:0) => PG(i-13:0/a-25:0) + Phosphate; enzyme: Phosphatidylglycerophosphatase and protein-tyrosine phosphatase 1 (PTPMT1)
7. PG(i-13:0/a-25:0) + CDP-DG(i-24:0/i-13:0) => Cytidine monophosphate + CL(i-13:0/a-25:0/i-24:0/i-13:0); enzyme: Cardiolipin synthase (CRLS1)

Linked pathways
Glycolysis via Dihydroxyacetone phosphate

Proteins
Phosphatidate cytidylyltransferase 2 (CDS2, O95674); Cardiolipin synthase (CRLS1, Q9UJA2); CDP-diacylglycerol--glycerol-3-phosphate 3-phosphatidyltransferase, mitochondrial (PGS1, Q32NB8); Glycerol-3-phosphate acyltransferase 1, mitochondrial (GPAM, Q9HCL2); Glycerol-3-phosphate dehydrogenase [NAD(+)], cytoplasmic (GPD1, P21695); Phosphatidylglycerophosphatase and protein-tyrosine phosphatase 1 (PTPMT1, Q8WUK0); 1-acyl-sn-glycerol-3-phosphate acyltransferase epsilon (AGPAT5, Q9NUQ2)

Metabolites
Anteisopentacosanoyl-CoA; CDP-DG(i-13:0/a-25:0); CDP-DG(i-24:0/i-13:0); CL(i-13:0/a-25:0/i-24:0/i-13:0); Coenzyme A; Cytidine monophosphate; Cytidine triphosphate; Dihydroxyacetone phosphate; Glycerol 3-phosphate; Hydrogen Ion; Isotridecanoyl-CoA; LPA(i-13:0/0:0); NAD; NADH; PA(i-13:0/a-25:0); PG(i-13:0/a-25:0); PGP(i-13:0/a-25:0); Phosphate; Pyrophosphate; Water

References
PMID 16678169, PMID 21173190, PMID 22409430, PMID 18238778, PMID 16460752, PMID 24549054, PMID 7772607, PMID 14702039, PMID 17974005